Arachidonic acid metabolism in Homo sapiens (part 1 of 3)
Subsystem of ecModel (SysBioChalmers/EnzymeConstrained_humanModels), a genome-scale metabolic model of Homo sapiens. It holds 441 reactions and 51 genes.

1. (arm) (arm_HMR_0931)
   arachidonate + H+ + NADPH + O2 -> pmet_HMR_0931  (cytosol)
   Genes: CYP2D6 or CYP1A1 or CYP4F11 or CYP3A7-CYP3A51P

2. (No1) (HMR_0931No1)
   2.1786e-05 prot_P10635 [extracellular] + pmet_HMR_0931 [cytosol] -> 7-HETE [cytosol] + H2O [cytosol] + NADP+ [cytosol]
   Genes: CYP2D6

3. (No2) (HMR_0931No2)
   2.1786e-05 prot_P04798 [extracellular] + pmet_HMR_0931 [cytosol] -> 7-HETE [cytosol] + H2O [cytosol] + NADP+ [cytosol]
   Genes: CYP1A1

4. (No3) (HMR_0931No3)
   0.0006065 prot_Q9HBI6 [extracellular] + pmet_HMR_0931 [cytosol] -> 7-HETE [cytosol] + H2O [cytosol] + NADP+ [cytosol]
   Genes: CYP4F11

5. (arm) (arm_HMR_0932)
   arachidonate + H+ + NADPH + O2 -> pmet_HMR_0932  (cytosol)
   Genes: CYP2D6 or CYP1A1 or CYP4F11 or CYP3A7-CYP3A51P

6. (No1) (HMR_0932No1)
   2.1786e-05 prot_P10635 [extracellular] + pmet_HMR_0932 [cytosol] -> 8-HETE [cytosol] + H2O [cytosol] + NADP+ [cytosol]
   Genes: CYP2D6

7. (No2) (HMR_0932No2)
   2.1786e-05 prot_P04798 [extracellular] + pmet_HMR_0932 [cytosol] -> 8-HETE [cytosol] + H2O [cytosol] + NADP+ [cytosol]
   Genes: CYP1A1

8. (No3) (HMR_0932No3)
   0.0006065 prot_Q9HBI6 [extracellular] + pmet_HMR_0932 [cytosol] -> 8-HETE [cytosol] + H2O [cytosol] + NADP+ [cytosol]
   Genes: CYP4F11

9. (arm) (arm_HMR_0933)
   arachidonate + H+ + NADPH + O2 -> pmet_HMR_0933  (cytosol)
   Genes: CYP2D6 or CYP1A1 or CYP4F11 or CYP3A7-CYP3A51P

10. (No1) (HMR_0933No1)
   2.1786e-05 prot_P10635 [extracellular] + pmet_HMR_0933 [cytosol] -> 9-HETE [cytosol] + H2O [cytosol] + NADP+ [cytosol]
   Genes: CYP2D6

11. (No2) (HMR_0933No2)
   2.1786e-05 prot_P04798 [extracellular] + pmet_HMR_0933 [cytosol] -> 9-HETE [cytosol] + H2O [cytosol] + NADP+ [cytosol]
   Genes: CYP1A1

12. (No3) (HMR_0933No3)
   0.0006065 prot_Q9HBI6 [extracellular] + pmet_HMR_0933 [cytosol] -> 9-HETE [cytosol] + H2O [cytosol] + NADP+ [cytosol]
   Genes: CYP4F11

13. (arm) (arm_HMR_0934)
   arachidonate + H+ + NADPH + O2 -> pmet_HMR_0934  (cytosol)
   Genes: CYP2D6 or CYP1A1 or CYP4F11 or CYP3A7-CYP3A51P

14. (No1) (HMR_0934No1)
   2.1786e-05 prot_P10635 [extracellular] + pmet_HMR_0934 [cytosol] -> 10-HETE [cytosol] + H2O [cytosol] + NADP+ [cytosol]
   Genes: CYP2D6

15. (No2) (HMR_0934No2)
   2.1786e-05 prot_P04798 [extracellular] + pmet_HMR_0934 [cytosol] -> 10-HETE [cytosol] + H2O [cytosol] + NADP+ [cytosol]
   Genes: CYP1A1

16. (No3) (HMR_0934No3)
   0.0006065 prot_Q9HBI6 [extracellular] + pmet_HMR_0934 [cytosol] -> 10-HETE [cytosol] + H2O [cytosol] + NADP+ [cytosol]
   Genes: CYP4F11

17. (arm) (arm_HMR_0935)
   arachidonate + H+ + NADPH + O2 -> pmet_HMR_0935  (cytosol)
   Genes: CYP2D6 or CYP1A1 or CYP4F11 or CYP3A7-CYP3A51P

18. (No1) (HMR_0935No1)
   2.1786e-05 prot_P10635 [extracellular] + pmet_HMR_0935 [cytosol] -> 11-HETE [cytosol] + H2O [cytosol] + NADP+ [cytosol]
   Genes: CYP2D6

19. (No2) (HMR_0935No2)
   2.1786e-05 prot_P04798 [extracellular] + pmet_HMR_0935 [cytosol] -> 11-HETE [cytosol] + H2O [cytosol] + NADP+ [cytosol]
   Genes: CYP1A1

20. (No3) (HMR_0935No3)
   0.0006065 prot_Q9HBI6 [extracellular] + pmet_HMR_0935 [cytosol] -> 11-HETE [cytosol] + H2O [cytosol] + NADP+ [cytosol]
   Genes: CYP4F11

21. (arm) (arm_HMR_0936)
   arachidonate + H+ + NADPH + O2 -> pmet_HMR_0936  (cytosol)
   Genes: CYP2D6 or CYP1A1 or CYP4F11 or CYP3A7-CYP3A51P

22. (No1) (HMR_0936No1)
   2.1786e-05 prot_P10635 [extracellular] + pmet_HMR_0936 [cytosol] -> 13-HETE [cytosol] + H2O [cytosol] + NADP+ [cytosol]
   Genes: CYP2D6

23. (No2) (HMR_0936No2)
   2.1786e-05 prot_P04798 [extracellular] + pmet_HMR_0936 [cytosol] -> 13-HETE [cytosol] + H2O [cytosol] + NADP+ [cytosol]
   Genes: CYP1A1

24. (No3) (HMR_0936No3)
   0.0006065 prot_Q9HBI6 [extracellular] + pmet_HMR_0936 [cytosol] -> 13-HETE [cytosol] + H2O [cytosol] + NADP+ [cytosol]
   Genes: CYP4F11

25. (arm) (arm_HMR_0937)
   arachidonate + H+ + NADPH + O2 -> pmet_HMR_0937  (cytosol)
   Genes: CYP2D6 or CYP1A1 or CYP4F11

26. (No1) (HMR_0937No1)
   2.1786e-05 prot_P10635 [extracellular] + pmet_HMR_0937 [cytosol] -> 16(R)-HETE [cytosol] + H2O [cytosol] + NADP+ [cytosol]
   Genes: CYP2D6

27. (No2) (HMR_0937No2)
   2.1786e-05 prot_P04798 [extracellular] + pmet_HMR_0937 [cytosol] -> 16(R)-HETE [cytosol] + H2O [cytosol] + NADP+ [cytosol]
   Genes: CYP1A1

28. (No3) (HMR_0937No3)
   0.0006065 prot_Q9HBI6 [extracellular] + pmet_HMR_0937 [cytosol] -> 16(R)-HETE [cytosol] + H2O [cytosol] + NADP+ [cytosol]
   Genes: CYP4F11

29. (arm) (arm_HMR_0938)
   arachidonate + H+ + NADPH + O2 -> pmet_HMR_0938  (cytosol)
   Genes: CYP2D6 or CYP1A1 or CYP4F11 or CYP3A7-CYP3A51P

30. (No1) (HMR_0938No1)
   2.1786e-05 prot_P10635 [extracellular] + pmet_HMR_0938 [cytosol] -> 17-HETE [cytosol] + H2O [cytosol] + NADP+ [cytosol]
   Genes: CYP2D6

31. (No2) (HMR_0938No2)
   2.1786e-05 prot_P04798 [extracellular] + pmet_HMR_0938 [cytosol] -> 17-HETE [cytosol] + H2O [cytosol] + NADP+ [cytosol]
   Genes: CYP1A1

32. (No3) (HMR_0938No3)
   0.0006065 prot_Q9HBI6 [extracellular] + pmet_HMR_0938 [cytosol] -> 17-HETE [cytosol] + H2O [cytosol] + NADP+ [cytosol]
   Genes: CYP4F11

33. (arm) (arm_HMR_0939)
   arachidonate + H+ + NADPH + O2 -> pmet_HMR_0939  (cytosol)
   Genes: CYP2D6 or CYP1A1 or CYP4F11 or CYP3A7-CYP3A51P

34. (No1) (HMR_0939No1)
   2.1786e-05 prot_P10635 [extracellular] + pmet_HMR_0939 [cytosol] -> 18-HETE [cytosol] + H2O [cytosol] + NADP+ [cytosol]
   Genes: CYP2D6

35. (No2) (HMR_0939No2)
   2.1786e-05 prot_P04798 [extracellular] + pmet_HMR_0939 [cytosol] -> 18-HETE [cytosol] + H2O [cytosol] + NADP+ [cytosol]
   Genes: CYP1A1

36. (No3) (HMR_0939No3)
   0.0006065 prot_Q9HBI6 [extracellular] + pmet_HMR_0939 [cytosol] -> 18-HETE [cytosol] + H2O [cytosol] + NADP+ [cytosol]
   Genes: CYP4F11

37. (arm) (arm_HMR_0940)
   arachidonate + H+ + NADPH + O2 -> pmet_HMR_0940  (cytosol)
   Genes: CYP2D6 or CYP1A1 or CYP4F11

38. (No1) (HMR_0940No1)
   2.1786e-05 prot_P10635 [extracellular] + pmet_HMR_0940 [cytosol] -> 19(S)-HETE [cytosol] + H2O [cytosol] + NADP+ [cytosol]
   Genes: CYP2D6

39. (No2) (HMR_0940No2)
   2.1786e-05 prot_P04798 [extracellular] + pmet_HMR_0940 [cytosol] -> 19(S)-HETE [cytosol] + H2O [cytosol] + NADP+ [cytosol]
   Genes: CYP1A1

40. (No3) (HMR_0940No3)
   0.0006065 prot_Q9HBI6 [extracellular] + pmet_HMR_0940 [cytosol] -> 19(S)-HETE [cytosol] + H2O [cytosol] + NADP+ [cytosol]
   Genes: CYP4F11

41. (arm) (arm_HMR_0942)
   arachidonate + H+ + NADPH + O2 -> pmet_HMR_0942  (cytosol)
   Genes: CYP2D6 or CYP1A1 or CYP4F11

42. (No1) (HMR_0942No1)
   2.1786e-05 prot_P10635 [extracellular] + pmet_HMR_0942 [cytosol] -> 5,6-EET [cytosol] + H2O [cytosol] + NADP+ [cytosol]
   Genes: CYP2D6

43. (No1) (HMR_0945No1)
   5,6-EET [cytosol] + H2O [cytosol] + 0.00020745 prot_P07099 [extracellular] -> 5,6-DHET [cytosol]
   Genes: EPHX1

44. (No2) (HMR_0942No2)
   2.1786e-05 prot_P04798 [extracellular] + pmet_HMR_0942 [cytosol] -> 5,6-EET [cytosol] + H2O [cytosol] + NADP+ [cytosol]
   Genes: CYP1A1

45. (No3) (HMR_0942No3)
   0.0006065 prot_Q9HBI6 [extracellular] + pmet_HMR_0942 [cytosol] -> 5,6-EET [cytosol] + H2O [cytosol] + NADP+ [cytosol]
   Genes: CYP4F11

46. (arm) (arm_HMR_0943)
   arachidonate + FADH2 + O2 -> pmet_HMR_0943  (cytosol)
   Genes: CYP2D6 or CYP1A1 or CYP4F11 or CYP3A7-CYP3A51P

47. (No1) (HMR_0943No1)
   2.2694e-06 prot_P10635 [extracellular] + pmet_HMR_0943 [cytosol] -> 5,6-EET [cytosol] + FAD [cytosol] + H2O [cytosol]
   Genes: CYP2D6

48. (No2) (HMR_0943No2)
   2.2694e-06 prot_P04798 [extracellular] + pmet_HMR_0943 [cytosol] -> 5,6-EET [cytosol] + FAD [cytosol] + H2O [cytosol]
   Genes: CYP1A1

49. (No3) (HMR_0943No3)
   0.0006065 prot_Q9HBI6 [extracellular] + pmet_HMR_0943 [cytosol] -> 5,6-EET [cytosol] + FAD [cytosol] + H2O [cytosol]
   Genes: CYP4F11

50. (arm) (arm_HMR_0944)
   arachidonate + FADH2 + O2 -> pmet_HMR_0944  (endoplasmic reticulum)
   Genes: CYP2D6 or CYP1A1 or CYP4F11 or CYP3A7-CYP3A51P

51. (No1) (HMR_0944No1)
   2.2694e-06 prot_P10635 [extracellular] + pmet_HMR_0944 [endoplasmic reticulum] -> 5,6-EET [endoplasmic reticulum] + FAD [endoplasmic reticulum] + H2O [endoplasmic reticulum]
   Genes: CYP2D6

52. (No2) (HMR_0944No2)
   2.2694e-06 prot_P04798 [extracellular] + pmet_HMR_0944 [endoplasmic reticulum] -> 5,6-EET [endoplasmic reticulum] + FAD [endoplasmic reticulum] + H2O [endoplasmic reticulum]
   Genes: CYP1A1

53. (No3) (HMR_0944No3)
   0.0006065 prot_Q9HBI6 [extracellular] + pmet_HMR_0944 [endoplasmic reticulum] -> 5,6-EET [endoplasmic reticulum] + FAD [endoplasmic reticulum] + H2O [endoplasmic reticulum]
   Genes: CYP4F11

54. (arm) (arm_HMR_0946)
   arachidonate + H+ + NADPH + O2 -> pmet_HMR_0946  (cytosol)
   Genes: CYP2D6 or CYP1A1 or CYP4F11

55. (No1) (HMR_0946No1)
   2.1786e-05 prot_P10635 [extracellular] + pmet_HMR_0946 [cytosol] -> 8,9-EET [cytosol] + H2O [cytosol] + NADP+ [cytosol]
   Genes: CYP2D6

56. (No1) (HMR_0949No1)
   8,9-EET [cytosol] + H2O [cytosol] + 0.00020745 prot_P07099 [extracellular] -> 8,9-DHET [cytosol]
   Genes: EPHX1

57. (No2) (HMR_0946No2)
   2.1786e-05 prot_P04798 [extracellular] + pmet_HMR_0946 [cytosol] -> 8,9-EET [cytosol] + H2O [cytosol] + NADP+ [cytosol]
   Genes: CYP1A1

58. (No3) (HMR_0946No3)
   0.0006065 prot_Q9HBI6 [extracellular] + pmet_HMR_0946 [cytosol] -> 8,9-EET [cytosol] + H2O [cytosol] + NADP+ [cytosol]
   Genes: CYP4F11

59. (arm) (arm_HMR_0947)
   arachidonate + FADH2 + O2 -> pmet_HMR_0947  (cytosol)
   Genes: CYP2D6 or CYP1A1 or CYP4F11 or CYP3A7-CYP3A51P

60. (No1) (HMR_0947No1)
   2.2694e-06 prot_P10635 [extracellular] + pmet_HMR_0947 [cytosol] -> 8,9-EET [cytosol] + FAD [cytosol] + H2O [cytosol]
   Genes: CYP2D6

61. (No2) (HMR_0947No2)
   2.2694e-06 prot_P04798 [extracellular] + pmet_HMR_0947 [cytosol] -> 8,9-EET [cytosol] + FAD [cytosol] + H2O [cytosol]
   Genes: CYP1A1

62. (No3) (HMR_0947No3)
   0.0006065 prot_Q9HBI6 [extracellular] + pmet_HMR_0947 [cytosol] -> 8,9-EET [cytosol] + FAD [cytosol] + H2O [cytosol]
   Genes: CYP4F11

63. (arm) (arm_HMR_0948)
   arachidonate + FADH2 + O2 -> pmet_HMR_0948  (endoplasmic reticulum)
   Genes: CYP2D6 or CYP1A1 or CYP4F11 or CYP3A7-CYP3A51P

64. (No1) (HMR_0948No1)
   2.2694e-06 prot_P10635 [extracellular] + pmet_HMR_0948 [endoplasmic reticulum] -> 8,9-EET [endoplasmic reticulum] + FAD [endoplasmic reticulum] + H2O [endoplasmic reticulum]
   Genes: CYP2D6

65. (No2) (HMR_0948No2)
   2.2694e-06 prot_P04798 [extracellular] + pmet_HMR_0948 [endoplasmic reticulum] -> 8,9-EET [endoplasmic reticulum] + FAD [endoplasmic reticulum] + H2O [endoplasmic reticulum]
   Genes: CYP1A1

66. (No3) (HMR_0948No3)
   0.0006065 prot_Q9HBI6 [extracellular] + pmet_HMR_0948 [endoplasmic reticulum] -> 8,9-EET [endoplasmic reticulum] + FAD [endoplasmic reticulum] + H2O [endoplasmic reticulum]
   Genes: CYP4F11

67. (arm) (arm_HMR_0950)
   arachidonate + H+ + NADPH + O2 -> pmet_HMR_0950  (cytosol)
   Genes: CYP2D6 or CYP1A1 or CYP4F11

68. (No1) (HMR_0950No1)
   2.1786e-05 prot_P10635 [extracellular] + pmet_HMR_0950 [cytosol] -> 11,12-EET [cytosol] + H2O [cytosol] + NADP+ [cytosol]
   Genes: CYP2D6

69. (No1) (HMR_0953No1)
   11,12-EET [cytosol] + H2O [cytosol] + 0.00020745 prot_P07099 [extracellular] -> 11,12-DHET [cytosol]
   Genes: EPHX1

70. (arm) (arm_HMR_1065)
   11,12-EET + ATP + CoA + H+ + 2 H2O + NAD+ + O2 -> pmet_HMR_1065  (cytosol)
   Genes: ACAA1 or HSD17B10 or HADHA or ACOX3 or ACOT7 or ACOT8 or ECHS1 or SLC27A1 or HSD17B4 or HADHB or HADH or SLC27A2 or SLC27A3 or AASDH or ACOX1 or ACSF2 or SLC27A4 or ACAA2 or ACSF3 or AMACR

71. (No1) (HMR_1065No1)
   1.8769e-05 prot_P09110 [extracellular] + pmet_HMR_1065 [cytosol] -> 9,10-epoxy-(6Z,12Z)-octadecadienoic acid [cytosol] + acetyl-CoA [cytosol] + AMP [cytosol] + H2O2 [cytosol] + NADH [cytosol] + PPi [cytosol]
   Genes: ACAA1

72. (arm) (arm_HMR_1066)
   9,10-epoxy-(6Z,12Z)-octadecadienoic acid + ATP + CoA + 2 H2O + NAD+ + O2 -> pmet_HMR_1066  (cytosol)
   Genes: ACAA1 or HSD17B10 or HADHA or ACOX3 or ACOT7 or ACOT8 or ECHS1 or SLC27A1 or HSD17B4 or HADHB or HADH or SLC27A2 or SLC27A3 or AASDH or ACOX1 or ACSF2 or SLC27A4 or ACAA2 or ACSF3 or AMACR

73. (No1) (HMR_1066No1)
   1.8769e-05 prot_P09110 [extracellular] + pmet_HMR_1066 [cytosol] -> 7,8-epoxy-(4Z,10Z)-hexadecadienoic acid [cytosol] + acetyl-CoA [cytosol] + AMP [cytosol] + H+ [cytosol] + H2O2 [cytosol] + NADH [cytosol] + PPi [cytosol]
   Genes: ACAA1

74. (arm) (arm_HMR_1067)
   7,8-epoxy-(4Z,10Z)-hexadecadienoic acid + ATP + CoA + H+ + 2 H2O + NAD+ + O2 -> pmet_HMR_1067  (cytosol)
   Genes: ACAA1 or HSD17B10 or HADHA or ACOX3 or ACOT7 or ACOT8 or ECHS1 or SLC27A1 or HSD17B4 or HADHB or HADH or SLC27A2 or SLC27A3 or AASDH or ACOX1 or ACSF2 or SLC27A4 or ACAA2 or ACSF3 or AMACR

75. (No1) (HMR_1067No1)
   1.8769e-05 prot_P09110 [extracellular] + pmet_HMR_1067 [cytosol] -> 5,6-epoxy-(8Z)-tetradecenoic acid [cytosol] + acetyl-CoA [cytosol] + AMP [cytosol] + H2O2 [cytosol] + NADH [cytosol] + PPi [cytosol]
   Genes: ACAA1

76. (No2) (HMR_1067No2)
   1.5288e-07 prot_Q99714 [extracellular] + pmet_HMR_1067 [cytosol] -> 5,6-epoxy-(8Z)-tetradecenoic acid [cytosol] + acetyl-CoA [cytosol] + AMP [cytosol] + H2O2 [cytosol] + NADH [cytosol] + PPi [cytosol]
   Genes: HSD17B10

77. (No3) (HMR_1067No3)
   2.3837e-06 prot_P40939 [extracellular] + pmet_HMR_1067 [cytosol] -> 5,6-epoxy-(8Z)-tetradecenoic acid [cytosol] + acetyl-CoA [cytosol] + AMP [cytosol] + H2O2 [cytosol] + NADH [cytosol] + PPi [cytosol]
   Genes: HADHA

78. (No4) (HMR_1067No4)
   12.8601 prot_O15254 [extracellular] + pmet_HMR_1067 [cytosol] -> 5,6-epoxy-(8Z)-tetradecenoic acid [cytosol] + acetyl-CoA [cytosol] + AMP [cytosol] + H2O2 [cytosol] + NADH [cytosol] + PPi [cytosol]
   Genes: ACOX3

79. (No5) (HMR_1067No5)
   8.4175e-07 prot_O00154 [extracellular] + pmet_HMR_1067 [cytosol] -> 5,6-epoxy-(8Z)-tetradecenoic acid [cytosol] + acetyl-CoA [cytosol] + AMP [cytosol] + H2O2 [cytosol] + NADH [cytosol] + PPi [cytosol]
   Genes: ACOT7

80. (No6) (HMR_1067No6)
   1.5964e-07 prot_O14734 [extracellular] + pmet_HMR_1067 [cytosol] -> 5,6-epoxy-(8Z)-tetradecenoic acid [cytosol] + acetyl-CoA [cytosol] + AMP [cytosol] + H2O2 [cytosol] + NADH [cytosol] + PPi [cytosol]
   Genes: ACOT8

81. (No7) (HMR_1067No7)
   4.9017e-08 prot_P30084 [extracellular] + pmet_HMR_1067 [cytosol] -> 5,6-epoxy-(8Z)-tetradecenoic acid [cytosol] + acetyl-CoA [cytosol] + AMP [cytosol] + H2O2 [cytosol] + NADH [cytosol] + PPi [cytosol]
   Genes: ECHS1

82. (No8) (HMR_1067No8)
   4.6296e-05 prot_Q6PCB7 [extracellular] + pmet_HMR_1067 [cytosol] -> 5,6-epoxy-(8Z)-tetradecenoic acid [cytosol] + acetyl-CoA [cytosol] + AMP [cytosol] + H2O2 [cytosol] + NADH [cytosol] + PPi [cytosol]
   Genes: SLC27A1

83. (No9) (HMR_1067No9)
   1.4172e-06 prot_P51659 [extracellular] + pmet_HMR_1067 [cytosol] -> 5,6-epoxy-(8Z)-tetradecenoic acid [cytosol] + acetyl-CoA [cytosol] + AMP [cytosol] + H2O2 [cytosol] + NADH [cytosol] + PPi [cytosol]
   Genes: HSD17B4

84. (No10) (HMR_1067No10)
   1.8769e-05 prot_P55084 [extracellular] + pmet_HMR_1067 [cytosol] -> 5,6-epoxy-(8Z)-tetradecenoic acid [cytosol] + acetyl-CoA [cytosol] + AMP [cytosol] + H2O2 [cytosol] + NADH [cytosol] + PPi [cytosol]
   Genes: HADHB

85. (No11) (HMR_1067No11)
   1.5288e-07 prot_Q16836 [extracellular] + pmet_HMR_1067 [cytosol] -> 5,6-epoxy-(8Z)-tetradecenoic acid [cytosol] + acetyl-CoA [cytosol] + AMP [cytosol] + H2O2 [cytosol] + NADH [cytosol] + PPi [cytosol]
   Genes: HADH

86. (No12) (HMR_1067No12)
   0.0095785 prot_O14975 [extracellular] + pmet_HMR_1067 [cytosol] -> 5,6-epoxy-(8Z)-tetradecenoic acid [cytosol] + acetyl-CoA [cytosol] + AMP [cytosol] + H2O2 [cytosol] + NADH [cytosol] + PPi [cytosol]
   Genes: SLC27A2

87. (No13) (HMR_1067No13)
   4.6296e-05 prot_Q5K4L6 [extracellular] + pmet_HMR_1067 [cytosol] -> 5,6-epoxy-(8Z)-tetradecenoic acid [cytosol] + acetyl-CoA [cytosol] + AMP [cytosol] + H2O2 [cytosol] + NADH [cytosol] + PPi [cytosol]
   Genes: SLC27A3

88. (No14) (HMR_1067No14)
   4.6296e-05 prot_Q4L235 [extracellular] + pmet_HMR_1067 [cytosol] -> 5,6-epoxy-(8Z)-tetradecenoic acid [cytosol] + acetyl-CoA [cytosol] + AMP [cytosol] + H2O2 [cytosol] + NADH [cytosol] + PPi [cytosol]
   Genes: AASDH

89. (No15) (HMR_1067No15)
   12.8601 prot_Q15067 [extracellular] + pmet_HMR_1067 [cytosol] -> 5,6-epoxy-(8Z)-tetradecenoic acid [cytosol] + acetyl-CoA [cytosol] + AMP [cytosol] + H2O2 [cytosol] + NADH [cytosol] + PPi [cytosol]
   Genes: ACOX1

90. (No16) (HMR_1067No16)
   4.6296e-05 prot_Q96CM8 [extracellular] + pmet_HMR_1067 [cytosol] -> 5,6-epoxy-(8Z)-tetradecenoic acid [cytosol] + acetyl-CoA [cytosol] + AMP [cytosol] + H2O2 [cytosol] + NADH [cytosol] + PPi [cytosol]
   Genes: ACSF2

91. (No17) (HMR_1067No17)
   4.6296e-05 prot_Q6P1M0 [extracellular] + pmet_HMR_1067 [cytosol] -> 5,6-epoxy-(8Z)-tetradecenoic acid [cytosol] + acetyl-CoA [cytosol] + AMP [cytosol] + H2O2 [cytosol] + NADH [cytosol] + PPi [cytosol]
   Genes: SLC27A4

92. (No18) (HMR_1067No18)
   1.8769e-05 prot_P42765 [extracellular] + pmet_HMR_1067 [cytosol] -> 5,6-epoxy-(8Z)-tetradecenoic acid [cytosol] + acetyl-CoA [cytosol] + AMP [cytosol] + H2O2 [cytosol] + NADH [cytosol] + PPi [cytosol]
   Genes: ACAA2

93. (No19) (HMR_1067No19)
   4.6296e-05 prot_Q4G176 [extracellular] + pmet_HMR_1067 [cytosol] -> 5,6-epoxy-(8Z)-tetradecenoic acid [cytosol] + acetyl-CoA [cytosol] + AMP [cytosol] + H2O2 [cytosol] + NADH [cytosol] + PPi [cytosol]
   Genes: ACSF3

94. (No20) (HMR_1067No20)
   4.5612e-06 prot_Q9UHK6 [extracellular] + pmet_HMR_1067 [cytosol] -> 5,6-epoxy-(8Z)-tetradecenoic acid [cytosol] + acetyl-CoA [cytosol] + AMP [cytosol] + H2O2 [cytosol] + NADH [cytosol] + PPi [cytosol]
   Genes: AMACR

95. (No2) (HMR_1066No2)
   1.5288e-07 prot_Q99714 [extracellular] + pmet_HMR_1066 [cytosol] -> 7,8-epoxy-(4Z,10Z)-hexadecadienoic acid [cytosol] + acetyl-CoA [cytosol] + AMP [cytosol] + H+ [cytosol] + H2O2 [cytosol] + NADH [cytosol] + PPi [cytosol]
   Genes: HSD17B10

96. (No3) (HMR_1066No3)
   2.3837e-06 prot_P40939 [extracellular] + pmet_HMR_1066 [cytosol] -> 7,8-epoxy-(4Z,10Z)-hexadecadienoic acid [cytosol] + acetyl-CoA [cytosol] + AMP [cytosol] + H+ [cytosol] + H2O2 [cytosol] + NADH [cytosol] + PPi [cytosol]
   Genes: HADHA

97. (No4) (HMR_1066No4)
   12.8601 prot_O15254 [extracellular] + pmet_HMR_1066 [cytosol] -> 7,8-epoxy-(4Z,10Z)-hexadecadienoic acid [cytosol] + acetyl-CoA [cytosol] + AMP [cytosol] + H+ [cytosol] + H2O2 [cytosol] + NADH [cytosol] + PPi [cytosol]
   Genes: ACOX3

98. (No5) (HMR_1066No5)
   8.4175e-07 prot_O00154 [extracellular] + pmet_HMR_1066 [cytosol] -> 7,8-epoxy-(4Z,10Z)-hexadecadienoic acid [cytosol] + acetyl-CoA [cytosol] + AMP [cytosol] + H+ [cytosol] + H2O2 [cytosol] + NADH [cytosol] + PPi [cytosol]
   Genes: ACOT7

99. (No6) (HMR_1066No6)
   1.5964e-07 prot_O14734 [extracellular] + pmet_HMR_1066 [cytosol] -> 7,8-epoxy-(4Z,10Z)-hexadecadienoic acid [cytosol] + acetyl-CoA [cytosol] + AMP [cytosol] + H+ [cytosol] + H2O2 [cytosol] + NADH [cytosol] + PPi [cytosol]
   Genes: ACOT8

100. (No7) (HMR_1066No7)
   4.9017e-08 prot_P30084 [extracellular] + pmet_HMR_1066 [cytosol] -> 7,8-epoxy-(4Z,10Z)-hexadecadienoic acid [cytosol] + acetyl-CoA [cytosol] + AMP [cytosol] + H+ [cytosol] + H2O2 [cytosol] + NADH [cytosol] + PPi [cytosol]
   Genes: ECHS1

101. (No8) (HMR_1066No8)
   4.6296e-05 prot_Q6PCB7 [extracellular] + pmet_HMR_1066 [cytosol] -> 7,8-epoxy-(4Z,10Z)-hexadecadienoic acid [cytosol] + acetyl-CoA [cytosol] + AMP [cytosol] + H+ [cytosol] + H2O2 [cytosol] + NADH [cytosol] + PPi [cytosol]
   Genes: SLC27A1

102. (No9) (HMR_1066No9)
   1.4172e-06 prot_P51659 [extracellular] + pmet_HMR_1066 [cytosol] -> 7,8-epoxy-(4Z,10Z)-hexadecadienoic acid [cytosol] + acetyl-CoA [cytosol] + AMP [cytosol] + H+ [cytosol] + H2O2 [cytosol] + NADH [cytosol] + PPi [cytosol]
   Genes: HSD17B4

103. (No10) (HMR_1066No10)
   1.8769e-05 prot_P55084 [extracellular] + pmet_HMR_1066 [cytosol] -> 7,8-epoxy-(4Z,10Z)-hexadecadienoic acid [cytosol] + acetyl-CoA [cytosol] + AMP [cytosol] + H+ [cytosol] + H2O2 [cytosol] + NADH [cytosol] + PPi [cytosol]
   Genes: HADHB

104. (No11) (HMR_1066No11)
   1.5288e-07 prot_Q16836 [extracellular] + pmet_HMR_1066 [cytosol] -> 7,8-epoxy-(4Z,10Z)-hexadecadienoic acid [cytosol] + acetyl-CoA [cytosol] + AMP [cytosol] + H+ [cytosol] + H2O2 [cytosol] + NADH [cytosol] + PPi [cytosol]
   Genes: HADH

105. (No12) (HMR_1066No12)
   0.0095785 prot_O14975 [extracellular] + pmet_HMR_1066 [cytosol] -> 7,8-epoxy-(4Z,10Z)-hexadecadienoic acid [cytosol] + acetyl-CoA [cytosol] + AMP [cytosol] + H+ [cytosol] + H2O2 [cytosol] + NADH [cytosol] + PPi [cytosol]
   Genes: SLC27A2

106. (No13) (HMR_1066No13)
   4.6296e-05 prot_Q5K4L6 [extracellular] + pmet_HMR_1066 [cytosol] -> 7,8-epoxy-(4Z,10Z)-hexadecadienoic acid [cytosol] + acetyl-CoA [cytosol] + AMP [cytosol] + H+ [cytosol] + H2O2 [cytosol] + NADH [cytosol] + PPi [cytosol]
   Genes: SLC27A3

107. (No14) (HMR_1066No14)
   4.6296e-05 prot_Q4L235 [extracellular] + pmet_HMR_1066 [cytosol] -> 7,8-epoxy-(4Z,10Z)-hexadecadienoic acid [cytosol] + acetyl-CoA [cytosol] + AMP [cytosol] + H+ [cytosol] + H2O2 [cytosol] + NADH [cytosol] + PPi [cytosol]
   Genes: AASDH

108. (No15) (HMR_1066No15)
   12.8601 prot_Q15067 [extracellular] + pmet_HMR_1066 [cytosol] -> 7,8-epoxy-(4Z,10Z)-hexadecadienoic acid [cytosol] + acetyl-CoA [cytosol] + AMP [cytosol] + H+ [cytosol] + H2O2 [cytosol] + NADH [cytosol] + PPi [cytosol]
   Genes: ACOX1

109. (No16) (HMR_1066No16)
   4.6296e-05 prot_Q96CM8 [extracellular] + pmet_HMR_1066 [cytosol] -> 7,8-epoxy-(4Z,10Z)-hexadecadienoic acid [cytosol] + acetyl-CoA [cytosol] + AMP [cytosol] + H+ [cytosol] + H2O2 [cytosol] + NADH [cytosol] + PPi [cytosol]
   Genes: ACSF2

110. (No17) (HMR_1066No17)
   4.6296e-05 prot_Q6P1M0 [extracellular] + pmet_HMR_1066 [cytosol] -> 7,8-epoxy-(4Z,10Z)-hexadecadienoic acid [cytosol] + acetyl-CoA [cytosol] + AMP [cytosol] + H+ [cytosol] + H2O2 [cytosol] + NADH [cytosol] + PPi [cytosol]
   Genes: SLC27A4

111. (No18) (HMR_1066No18)
   1.8769e-05 prot_P42765 [extracellular] + pmet_HMR_1066 [cytosol] -> 7,8-epoxy-(4Z,10Z)-hexadecadienoic acid [cytosol] + acetyl-CoA [cytosol] + AMP [cytosol] + H+ [cytosol] + H2O2 [cytosol] + NADH [cytosol] + PPi [cytosol]
   Genes: ACAA2

112. (No19) (HMR_1066No19)
   4.6296e-05 prot_Q4G176 [extracellular] + pmet_HMR_1066 [cytosol] -> 7,8-epoxy-(4Z,10Z)-hexadecadienoic acid [cytosol] + acetyl-CoA [cytosol] + AMP [cytosol] + H+ [cytosol] + H2O2 [cytosol] + NADH [cytosol] + PPi [cytosol]
   Genes: ACSF3

113. (No20) (HMR_1066No20)
   4.5612e-06 prot_Q9UHK6 [extracellular] + pmet_HMR_1066 [cytosol] -> 7,8-epoxy-(4Z,10Z)-hexadecadienoic acid [cytosol] + acetyl-CoA [cytosol] + AMP [cytosol] + H+ [cytosol] + H2O2 [cytosol] + NADH [cytosol] + PPi [cytosol]
   Genes: AMACR

114. (No2) (HMR_1065No2)
   1.5288e-07 prot_Q99714 [extracellular] + pmet_HMR_1065 [cytosol] -> 9,10-epoxy-(6Z,12Z)-octadecadienoic acid [cytosol] + acetyl-CoA [cytosol] + AMP [cytosol] + H2O2 [cytosol] + NADH [cytosol] + PPi [cytosol]
   Genes: HSD17B10

115. (No3) (HMR_1065No3)
   2.3837e-06 prot_P40939 [extracellular] + pmet_HMR_1065 [cytosol] -> 9,10-epoxy-(6Z,12Z)-octadecadienoic acid [cytosol] + acetyl-CoA [cytosol] + AMP [cytosol] + H2O2 [cytosol] + NADH [cytosol] + PPi [cytosol]
   Genes: HADHA

116. (No4) (HMR_1065No4)
   12.8601 prot_O15254 [extracellular] + pmet_HMR_1065 [cytosol] -> 9,10-epoxy-(6Z,12Z)-octadecadienoic acid [cytosol] + acetyl-CoA [cytosol] + AMP [cytosol] + H2O2 [cytosol] + NADH [cytosol] + PPi [cytosol]
   Genes: ACOX3

117. (No5) (HMR_1065No5)
   8.4175e-07 prot_O00154 [extracellular] + pmet_HMR_1065 [cytosol] -> 9,10-epoxy-(6Z,12Z)-octadecadienoic acid [cytosol] + acetyl-CoA [cytosol] + AMP [cytosol] + H2O2 [cytosol] + NADH [cytosol] + PPi [cytosol]
   Genes: ACOT7

118. (No6) (HMR_1065No6)
   pmet_HMR_1065 [cytosol] + 1.5964e-07 prot_O14734 [extracellular] -> 9,10-epoxy-(6Z,12Z)-octadecadienoic acid [cytosol] + acetyl-CoA [cytosol] + AMP [cytosol] + H2O2 [cytosol] + NADH [cytosol] + PPi [cytosol]
   Genes: ACOT8

119. (No7) (HMR_1065No7)
   4.9017e-08 prot_P30084 [extracellular] + pmet_HMR_1065 [cytosol] -> 9,10-epoxy-(6Z,12Z)-octadecadienoic acid [cytosol] + acetyl-CoA [cytosol] + AMP [cytosol] + H2O2 [cytosol] + NADH [cytosol] + PPi [cytosol]
   Genes: ECHS1

120. (No8) (HMR_1065No8)
   pmet_HMR_1065 [cytosol] + 4.6296e-05 prot_Q6PCB7 [extracellular] -> 9,10-epoxy-(6Z,12Z)-octadecadienoic acid [cytosol] + acetyl-CoA [cytosol] + AMP [cytosol] + H2O2 [cytosol] + NADH [cytosol] + PPi [cytosol]
   Genes: SLC27A1

121. (No9) (HMR_1065No9)
   pmet_HMR_1065 [cytosol] + 1.4172e-06 prot_P51659 [extracellular] -> 9,10-epoxy-(6Z,12Z)-octadecadienoic acid [cytosol] + acetyl-CoA [cytosol] + AMP [cytosol] + H2O2 [cytosol] + NADH [cytosol] + PPi [cytosol]
   Genes: HSD17B4

122. (No10) (HMR_1065No10)
   1.8769e-05 prot_P55084 [extracellular] + pmet_HMR_1065 [cytosol] -> 9,10-epoxy-(6Z,12Z)-octadecadienoic acid [cytosol] + acetyl-CoA [cytosol] + AMP [cytosol] + H2O2 [cytosol] + NADH [cytosol] + PPi [cytosol]
   Genes: HADHB

123. (No11) (HMR_1065No11)
   1.5288e-07 prot_Q16836 [extracellular] + pmet_HMR_1065 [cytosol] -> 9,10-epoxy-(6Z,12Z)-octadecadienoic acid [cytosol] + acetyl-CoA [cytosol] + AMP [cytosol] + H2O2 [cytosol] + NADH [cytosol] + PPi [cytosol]
   Genes: HADH

124. (No12) (HMR_1065No12)
   0.0095785 prot_O14975 [extracellular] + pmet_HMR_1065 [cytosol] -> 9,10-epoxy-(6Z,12Z)-octadecadienoic acid [cytosol] + acetyl-CoA [cytosol] + AMP [cytosol] + H2O2 [cytosol] + NADH [cytosol] + PPi [cytosol]
   Genes: SLC27A2

125. (No13) (HMR_1065No13)
   pmet_HMR_1065 [cytosol] + 4.6296e-05 prot_Q5K4L6 [extracellular] -> 9,10-epoxy-(6Z,12Z)-octadecadienoic acid [cytosol] + acetyl-CoA [cytosol] + AMP [cytosol] + H2O2 [cytosol] + NADH [cytosol] + PPi [cytosol]
   Genes: SLC27A3

126. (No14) (HMR_1065No14)
   pmet_HMR_1065 [cytosol] + 4.6296e-05 prot_Q4L235 [extracellular] -> 9,10-epoxy-(6Z,12Z)-octadecadienoic acid [cytosol] + acetyl-CoA [cytosol] + AMP [cytosol] + H2O2 [cytosol] + NADH [cytosol] + PPi [cytosol]
   Genes: AASDH

127. (No15) (HMR_1065No15)
   12.8601 prot_Q15067 [extracellular] + pmet_HMR_1065 [cytosol] -> 9,10-epoxy-(6Z,12Z)-octadecadienoic acid [cytosol] + acetyl-CoA [cytosol] + AMP [cytosol] + H2O2 [cytosol] + NADH [cytosol] + PPi [cytosol]
   Genes: ACOX1

128. (No16) (HMR_1065No16)
   pmet_HMR_1065 [cytosol] + 4.6296e-05 prot_Q96CM8 [extracellular] -> 9,10-epoxy-(6Z,12Z)-octadecadienoic acid [cytosol] + acetyl-CoA [cytosol] + AMP [cytosol] + H2O2 [cytosol] + NADH [cytosol] + PPi [cytosol]
   Genes: ACSF2

129. (No17) (HMR_1065No17)
   pmet_HMR_1065 [cytosol] + 4.6296e-05 prot_Q6P1M0 [extracellular] -> 9,10-epoxy-(6Z,12Z)-octadecadienoic acid [cytosol] + acetyl-CoA [cytosol] + AMP [cytosol] + H2O2 [cytosol] + NADH [cytosol] + PPi [cytosol]
   Genes: SLC27A4

130. (No18) (HMR_1065No18)
   1.8769e-05 prot_P42765 [extracellular] + pmet_HMR_1065 [cytosol] -> 9,10-epoxy-(6Z,12Z)-octadecadienoic acid [cytosol] + acetyl-CoA [cytosol] + AMP [cytosol] + H2O2 [cytosol] + NADH [cytosol] + PPi [cytosol]
   Genes: ACAA2

131. (No19) (HMR_1065No19)
   pmet_HMR_1065 [cytosol] + 4.6296e-05 prot_Q4G176 [extracellular] -> 9,10-epoxy-(6Z,12Z)-octadecadienoic acid [cytosol] + acetyl-CoA [cytosol] + AMP [cytosol] + H2O2 [cytosol] + NADH [cytosol] + PPi [cytosol]
   Genes: ACSF3

132. (No20) (HMR_1065No20)
   pmet_HMR_1065 [cytosol] + 4.5612e-06 prot_Q9UHK6 [extracellular] -> 9,10-epoxy-(6Z,12Z)-octadecadienoic acid [cytosol] + acetyl-CoA [cytosol] + AMP [cytosol] + H2O2 [cytosol] + NADH [cytosol] + PPi [cytosol]
   Genes: AMACR

133. (No2) (HMR_0950No2)
   2.1786e-05 prot_P04798 [extracellular] + pmet_HMR_0950 [cytosol] -> 11,12-EET [cytosol] + H2O [cytosol] + NADP+ [cytosol]
   Genes: CYP1A1

134. (No3) (HMR_0950No3)
   0.0006065 prot_Q9HBI6 [extracellular] + pmet_HMR_0950 [cytosol] -> 11,12-EET [cytosol] + H2O [cytosol] + NADP+ [cytosol]
   Genes: CYP4F11

135. (arm) (arm_HMR_0951)
   arachidonate + FADH2 + O2 -> pmet_HMR_0951  (cytosol)
   Genes: CYP2D6 or CYP1A1 or CYP4F11 or CYP3A7-CYP3A51P

136. (No1) (HMR_0951No1)
   2.2694e-06 prot_P10635 [extracellular] + pmet_HMR_0951 [cytosol] -> 11,12-EET [cytosol] + FAD [cytosol] + H2O [cytosol]
   Genes: CYP2D6

137. (No2) (HMR_0951No2)
   2.2694e-06 prot_P04798 [extracellular] + pmet_HMR_0951 [cytosol] -> 11,12-EET [cytosol] + FAD [cytosol] + H2O [cytosol]
   Genes: CYP1A1